One subsystem of Automatically generated model for Zebrafish-Brain-dko - Zebrafish-Brain-dko (SimonLammmm/ad-pd-retinoid), a genome-scale metabolic model of an organism or community that the file does not name: 18 reactions.
The model file names no subsystems; reactions are grouped by the subsystem or pathway that their identifiers have in BiGG, VMH, KEGG or MetaCyc, so a group may be only a fragment of its pathway.

reaction | equation | compartment | EC | gene rule | PMID
(R)-Lactate:ferricytochrome-c 2-oxidoreductase [mitochondrial inner membrane] | 2 Ferricytochrome c [mitochondrial inner membrane] + D-Lactate [mitochondrial matrix] ⇌ Pyruvate [mitochondrial matrix] + 2 H+ [mitochondrial matrix] + 2 Ferrocytochrome C [mitochondrial inner membrane] | several | 1.1.2.4 | - | -
pyruvate:thiamin diphosphate acetaldehydetransferase (decarboxylating) [mitochondria] | Pyruvate + Thiamine diphosphate + H+ → CO2 + 2-(alpha-Hydroxyethyl)thiamine diphosphate | mitochondrial matrix | 1.2.4.1 | - | -
L-Alanine:2-oxoglutarate aminotransferase [mitochondria] | 2-Oxoglutarate + L-Alanine ⇌ Pyruvate + L-Glutamate | mitochondrial matrix | 2.6.1.2 | - | -
Pyruvate:carbon-dioxide ligase (ADP-forming) [mitochondria] | ATP + Pyruvate + Bicarbonate → ADP + Phosphate + Oxaloacetate | mitochondrial matrix | 6.4.1.1 | - | -
oxaloacetate carboxy-lyase (pyruvate-forming) [mitochondria] | Oxaloacetate + H+ → CO2 + Pyruvate | mitochondrial matrix | 1.1.1.38, 1.1.1.40 | - | -
(S)-malate:NAD+ oxidoreductase (decarboxylating) [mitochondria] | NAD+ + L-Malate → NADH + CO2 + Pyruvate + H+ | mitochondrial matrix | 1.1.1.38 | - | -
(S)-Malate:NADP+ oxidoreductase(oxaloacetate-decarboxylating) [mitochondria] | NADP+ + L-Malate → NADPH + CO2 + Pyruvate + H+ | mitochondrial matrix | 1.1.1.40 | - | -
oxaloacetate carboxy-lyase (pyruvate-forming) [cytosol] | Oxaloacetate + H+ → CO2 + Pyruvate | cytoplasm | 1.1.1.40 | - | -
D-lactate dehydrogenase [cytosol] | NAD+ + D-Lactate ⇌ NADH + Pyruvate + H+ | cytoplasm | 1.1.1.28 | - | -
Acetate:CoA ligase (AMP-forming) [cytosol] | ATP + CoA + Acetate → Diphosphate + AMP + Acetyl-CoA | cytoplasm | 6.2.1.1 | - | -
Acetyl-CoA:carbon-dioxide ligase (ADP-forming) [cytosol] | Acetyl-CoA + Carboxybiotin-carboxyl-carrier protein ⇌ Malonyl-CoA + Holo-[carboxylase] | cytoplasm | 6.4.1.2 | - | -
ATP:acetate adenylyltransferase [cytosol] | ATP + Acetate → Diphosphate + Acetyl adenylate | cytoplasm | 6.2.1.1 | - | -
acetyl adenylate:CoA acetyltransferase [cytosol] | CoA + Acetyl adenylate → AMP + Acetyl-CoA | cytoplasm | 6.2.1.1 | - | -
Acetaldehyde:NADP+ oxidoreductase [mitochondria] | H2O + NADP+ + Acetaldehyde → NADPH + Acetate + H+ | mitochondrial matrix | 1.2.1.3 | - | -
Acetate:CoA ligase (AMP-forming) [mitochondria] | ATP + CoA + Acetate → Diphosphate + AMP + Acetyl-CoA | mitochondrial matrix | 6.2.1.1 | - | -
ATP:acetate adenylyltransferase [mitochondria] | ATP + Acetate → Diphosphate + Acetyl adenylate | mitochondrial matrix | 6.2.1.1 | - | -
acetyl adenylate:CoA acetyltransferase [mitochondria] | CoA + Acetyl adenylate → AMP + Acetyl-CoA | mitochondrial matrix | 6.2.1.1 | - | -
enzyme N6-(dihydrolipoyl)lysine:NAD+ oxidoreductase [mitochondria] | NAD+ + Dihydrolipoamide-E ⇌ NADH + H+ + Lipoamide-E | mitochondrial matrix | 1.8.1.4 | - | -

Subsystem: Pyruvate metabolism